One subsystem of iRS1597 (DanniD3/REI601M_lokaverkefni), a genome-scale metabolic model of Arabidopsis thaliana: 22 reactions and 23 genes.
The model file names no subsystems; reactions are grouped by the subsystem or pathway that their identifiers have in BiGG, VMH, KEGG or MetaCyc, so a group may be only a fragment of its pathway.

1. (S)-Methylmalonate semialdehyde:NAD+ oxidoreductase
   NAD+ + CoA + (S)-Methylmalonate semialdehyde -> CO2 + NADH + Propanoyl-CoA  (cytoplasm)
   Genes: ALDH6B2 [AT2G14170]

2. L-Leucine:2-oxoglutarate aminotransferase
   L-Glutamate + 4-Methyl-2-oxopentanoate <-> 2-Oxoglutarate + L-Leucine  (cytoplasm)

3. L-Valine:2-oxoglutarate aminotransferase
   L-Glutamate + 3-Methyl-2-oxobutanoic acid <-> 2-Oxoglutarate + L-Valine  (cytoplasm)

4. L-Isoleucine:2-oxoglutarate aminotransferase
   L-Glutamate + (S)-3-Methyl-2-oxopentanoic acid -> 2-Oxoglutarate + L-Isoleucine  (cytoplasm)
   Genes: (BCAT-2 [AT1G10070] and ADCL [AT5G57850]) or BCAT7 [AT1G50090] or AT1G50110 or BCAT4 [AT3G19710] or BCAT3 [AT3G49680]

5. 2-methylpropanoyl-CoA:enzyme N6-(dihydrolipoyl)lysine
   Enzyme N6-(dihydrolipoyl)lysine + 2-Methylpropanoyl-CoA -> CoA + [Dihydrolipoyllysine-residue (2-methylpropanoyl)transferase]  (cytoplasm)
   Genes: BCE2 [AT3G06850]

6. R07600[c]
   Thiamin diphosphate + [Dihydrolipoyllysine-residue (2-methylpropanoyl)transferase] -> Enzyme N6-(lipoyl)lysine + 2-Methyl-1-hydroxypropyl-ThPP  (cytoplasm)
   Genes: (AT1G21400 and BCDH BETA1 [AT1G55510] and DIN4 [AT3G13450] and AT5G09300) or AT5G34780

7. R07599[c]
   CO2 + 2-Methyl-1-hydroxypropyl-ThPP -> H+ + Thiamin diphosphate + 3-Methyl-2-oxobutanoic acid  (cytoplasm)
   Genes: (AT1G21400 and BCDH BETA1 [AT1G55510] and DIN4 [AT3G13450] and AT5G09300) or AT5G34780

8. R07601[c]
   H+ + Thiamin diphosphate + 4-Methyl-2-oxopentanoate -> CO2 + 3-Methyl-1-hydroxybutyl-ThPP  (cytoplasm)
   Genes: (AT1G21400 and BCDH BETA1 [AT1G55510] and DIN4 [AT3G13450] and AT5G09300) or AT5G34780

9. R07602[c]
   Thiamin diphosphate + [Dihydrolipoyllysine-residue (2-methylpropanoyl)transferase] -> Enzyme N6-(lipoyl)lysine + 3-Methyl-1-hydroxybutyl-ThPP  (cytoplasm)
   Genes: (AT1G21400 and BCDH BETA1 [AT1G55510] and DIN4 [AT3G13450] and AT5G09300) or AT5G34780

10. (S)-2-methylbutanoyl-CoA:enzyme N6-(dihydrolipoyl)lysine
   Enzyme N6-(dihydrolipoyl)lysine + (S)-2-Methylbutanoyl-CoA -> CoA + [Dihydrolipoyllysine-residue (2-methylpropanoyl)transferase]  (cytoplasm)
   Genes: BCE2 [AT3G06850]

11. (S)-Methylmalonate semialdehyde:NAD+ oxidoreductase
   H2O + NAD+ + (S)-Methylmalonate semialdehyde -> 2 H+ + NADH + Methylmalonate  (cytoplasm)
   Genes: ALDH7B4 [AT1G54100]

12. 3-Methylbutanoyl-CoA:(acceptor) 2,3-oxidoreductase
   FAD + 3-Methylbutanoyl-CoA -> FADH2 + 3-Methylcrotonyl-CoA  (cytoplasm)
   Genes: IBR3 [AT3G06810]

13. 3-Hydroxyisopentyl-CoA hydro-lyase
   H2O + 3-Methylcrotonyl-CoA <-> 3-Hydroxyisovaleryl-CoA  (cytoplasm)
   Genes: (MFP2 [AT3G06860] and AIM1 [AT4G29010]) or ECHIA [AT4G16210] or AT4G16800

14. 3-methylbutanoyl-CoA:enzyme N6-(dihydrolipoyl)lysine
   Enzyme N6-(dihydrolipoyl)lysine + 3-Methylbutanoyl-CoA -> CoA + [Dihydrolipoyllysine-residue (2-methylpropanoyl)transferase]  (cytoplasm)
   Genes: BCE2 [AT3G06850]

15. 3-Methylcrotonoyl-CoA:carbon-dioxide ligase (ADP-forming)
   2 H+ + Orthophosphate + ADP + 3-Methylglutaconyl-CoA -> ATP + HCO3- + 3-Methylcrotonyl-CoA  (cytoplasm)
   Genes: MCCB [AT4G34030]

16. 3-Hydroxy-2-methylpropanoate:NAD+ oxidoreductase
   H+ + NADH + (S)-Methylmalonate semialdehyde <-> NAD+ + (S)-3-Hydroxyisobutyrate  (cytoplasm)
   Genes: MFP2 [AT3G06860] and AIM1 [AT4G29010]

17. 2-methylpropanoyl-CoA:(acceptor) 2,3-oxidoreductase
   2-Methylpropanoyl-CoA + FAD -> FADH2 + 2-Methylprop-2-enoyl-CoA  (cytoplasm)

18. (S)-3-Hydroxyisobutyryl-CoA hydro-lyase
   H2O + 2-Methylprop-2-enoyl-CoA -> (S)-3-Hydroxyisobutyryl-CoA  (cytoplasm)
   Genes: (MFP2 [AT3G06860] and AIM1 [AT4G29010]) or ECHIA [AT4G16210] or AT4G16800

19. (S)-2-methylbutanoyl-CoA:acceptor 2,3-oxidoreductase
   FAD + 2-Methylbutanoyl-CoA -> FADH2 + 2-Methylbut-2-enoyl-CoA  (cytoplasm)

20. (2S,3S)-3-Hydroxy-2-methylbutanoyl-CoA hydro-liase
   H2O + 2-Methylbut-2-enoyl-CoA -> (2S,3S)-3-Hydroxy-2-methylbutanoyl-CoA  (cytoplasm)
   Genes: (MFP2 [AT3G06860] and AIM1 [AT4G29010]) or ECHIA [AT4G16210] or AT4G16800

21. (2S,3S)-3-hydroxy-2-methylbutanoyl-CoA:NAD+ oxidoreductase
   NAD+ + (2S,3S)-3-Hydroxy-2-methylbutanoyl-CoA <-> H+ + NADH + 2-Methylacetoacetyl-CoA  (cytoplasm)
   Genes: MFP2 [AT3G06860]

22. acetyl-CoA:propanoyl-CoA 2-C-acetyltransferase;
   CoA + 2-Methylacetoacetyl-CoA -> Acetyl-CoA + Propanoyl-CoA  (cytoplasm)
   Genes: PKT4 [AT1G04710] or (PKT3 [AT2G33150] and KAT5 [AT5G48880])

Genes: ALDH6B2, BCAT-2, ADCL, BCAT7, AT1G50110, BCAT4, BCAT3, BCE2, ALDH7B4, IBR3, MFP2, AIM1, ECHIA, AT4G16800, MCCB, AT1G21400, BCDH BETA1, DIN4, AT5G09300, AT5G34780, PKT4, PKT3, KAT5

Subsystem: Valine, leucine and isoleucine degradation